Lactobacillus casei 12A (Tjmoutinho/Lactobacillus): Thiamine metabolism
Organism: Lacticaseibacillus casei 12A
7 reactions and 8 genes.
The model file names no subsystems; reactions are grouped by the subsystem or pathway that their identifiers have in BiGG, VMH, KEGG or MetaCyc, so a group may be only a fragment of its pathway.

1. ATP:thiamine diphosphotransferase (rxn00440_c), EC 2.7.6.2
   ATP + Thiamin <-> AMP + TPP + H+  (cytosol)
   Genes: 1051650_._4_._peg_._996

2. ATP:thiamin-phosphate phosphotransferase (rxn00438_c), EC 2.7.4.16
   ATP + H+ + Thiamine phosphate <-> ADP + TPP  (cytosol)
   Genes: 1051650_._4_._peg_._931

3. Thiamin hydrolase (rxn01537_c), EC 3.5.99.2
   H2O + Thiamin -> H+ + Toxopyrimidine + 4-Methyl-5--2-hydroxyethyl-thiazole  (cytosol)
   Genes: 1051650_._4_._peg_._293 or 1051650_._4_._peg_._2850

4. ATP:4-amino-5-hydroxymethyl-2-methylpyrimidine 5-phosphotransferase (rxn02484_c), EC 2.7.1.49
   ATP + Toxopyrimidine <-> ADP + H+ + 4-Amino-5-phosphomethyl-2-methylpyrimidine  (cytosol)
   Genes: 1051650_._4_._peg_._297 or 1051650_._4_._peg_._569

5. ATP:4-amino-2-methyl-5-phosphomethylpyrimidine phosphotransferase (rxn03108_c), EC 2.7.4.7
   ATP + H+ + 4-Amino-5-phosphomethyl-2-methylpyrimidine <-> ADP + 4-Amino-2-methyl-5-diphosphomethylpyrimidine  (cytosol)
   Genes: 1051650_._4_._peg_._297 or 1051650_._4_._peg_._569

6. 2-methyl-4-amino-5-hydroxymethylpyrimidine-diphosphate:4-methyl-5-(2-phosphoethyl)-thiazole 2-methyl-4-aminopyridine-5-methenyltransferase (rxn02305_c), EC 2.5.1.3
   4-Methyl-5--2-phosphoethyl-thiazole + 4-Amino-2-methyl-5-diphosphomethylpyrimidine <-> PPi + Thiamine phosphate  (cytosol)
   Genes: 1051650_._4_._peg_._296

7. ATP:4-methyl-5-(2-hydroxyethyl)-thiazole 2-phosphotransferase (rxn03075_c), EC 2.7.1.50
   ATP + 4-Methyl-5--2-hydroxyethyl-thiazole <-> ADP + H+ + 4-Methyl-5--2-phosphoethyl-thiazole  (cytosol)
   Genes: 1051650_._4_._peg_._295

Genes: 1051650_._4_._peg_._296, 1051650_._4_._peg_._297, 1051650_._4_._peg_._569, 1051650_._4_._peg_._996, 1051650_._4_._peg_._293, 1051650_._4_._peg_._2850, 1051650_._4_._peg_._295, 1051650_._4_._peg_._931